Pathway: Nicotinate and nicotinamide metabolism - Corynebacterium glutamicum ATCC 13032 (Kyowa Hakko)
KEGG pathway cgl00760
Organism: Corynebacterium glutamicum ATCC 13032 (Kyowa Hakko) (Prokaryotes > Bacteria > Actinomycetota > Corynebacterium)
The steps and any description are KEGG's general ones. This genome's genes are matched to them by orthology.
Class: Metabolism > Metabolism of cofactors and vitamins

NAD biosynthesis, aspartate => quinolinate => NAD (module M00115, partly present)
(1) L-Aspartate => Iminoaspartate. Reaction R00481 or R07410 or R07407. No gene is listed for this step.
(2) Iminoaspartate => Quinolinate. Quinolinate + 2 H2O + Orthophosphate <=> Iminoaspartate + Glycerone phosphate (R04292, EC 2.5.1.72). Catalysed by quinolinate synthase: Cgl1069.
(3) Quinolinate => Nicotinate D-ribonucleotide. Nicotinate D-ribonucleotide + Diphosphate + CO2 <=> Quinolinate + 5-Phospho-alpha-D-ribose 1-diphosphate (R03348, EC 2.4.2.19). Catalysed by nicotinate-nucleotide pyrophosphorylase (carboxylating): Cgl1068.
(4) Nicotinate D-ribonucleotide <=> Deamino-NAD+. ATP + Nicotinate D-ribonucleotide <=> Diphosphate + Deamino-NAD+ (R03005, EC 2.7.7.18). Catalysed by nicotinate-nucleotide adenylyltransferase: Cgl2352.
(5) Deamino-NAD+ => NAD+. ATP + Deamino-NAD+ + Ammonia <=> AMP + Diphosphate + NAD+ (R00189, EC 6.3.1.5). Catalysed by NAD+ synthase: Cgl2534.

Further reactions
  Succinate semialdehyde => Succinate. Succinate semialdehyde + NAD+ + H2O <=> Succinate + NADH + H+ (R00713, EC 1.2.1.16). Catalysed by succinate-semialdehyde dehydrogenase / glutarate-semialdehyde dehydrogenase: Cgl0051, Cgl0480, Cgl2713.
  Succinate semialdehyde => Succinate. Succinate semialdehyde + NADP+ + H2O <=> Succinate + NADPH + H+ (R00714, EC 1.2.1.16, 1.2.1.79). Catalysed by succinate-semialdehyde dehydrogenase / glutarate-semialdehyde dehydrogenase: Cgl0051, Cgl0480, Cgl2713.
  Nicotinate D-ribonucleotide <=> Nicotinate. Nicotinate D-ribonucleotide + Diphosphate + ADP + Orthophosphate <=> Nicotinate + 5-Phospho-alpha-D-ribose 1-diphosphate + ATP + H2O + H+ (R01724, EC 6.3.4.21). Catalysed by nicotinate phosphoribosyltransferase: Cgl2517.
  Nicotinate D-ribonucleotide => Nicotinate D-ribonucleoside. Nicotinate D-ribonucleotide + H2O <=> Nicotinate D-ribonucleoside + Orthophosphate (R03346, EC 3.1.3.5). Catalysed by 5'-nucleotidase: Cgl0023, Cgl0328; 5'-nucleotidase: Cgl2256.
  Deamino-NAD+ => Nicotinate D-ribonucleotide. Deamino-NAD+ + H2O <=> AMP + Nicotinate D-ribonucleotide (R03004, EC 3.6.1.22). Catalysed by NAD+ diphosphatase: Cgl0778.
  Nicotinamide => Nicotinate. Nicotinamide + H2O <=> Nicotinate + Ammonia (R01268, EC 3.5.1.19). Catalysed by nicotinamidase/pyrazinamidase: Cgl2487.
  NAD+ => Nicotinamide D-ribonucleotide. NAD+ + H2O <=> AMP + Nicotinamide D-ribonucleotide (R00103, EC 3.6.1.22). Catalysed by NAD+ diphosphatase: Cgl0778.
  Nicotinamide D-ribonucleotide <=> NAD+. ATP + Nicotinamide D-ribonucleotide <=> Diphosphate + NAD+ (R00137, EC 2.7.7.18). Catalysed by nicotinate-nucleotide adenylyltransferase: Cgl2352.
  NAD+ => NADP+. ATP + NAD+ <=> ADP + NADP+ (R00104, EC 2.7.1.23). Catalysed by NAD+ kinase: Cgl1413.
  NAD+ => Nicotinamide. NAD+ + Histone N6-acetyl-L-lysine + H2O <=> Nicotinamide + Histone-L-lysine + O-Acetyl-ADP-ribose + H+ (R10633, EC 2.3.1.286). Catalysed by NAD-dependent protein deacetylase/lipoamidase: Cgl0644.
  NAD+ => Nicotinamide. NAD+ + Protein N6-acetyl-L-lysine + H2O <=> Nicotinamide + Protein lysine + O-Acetyl-ADP-ribose + H+ (R10634, EC 2.3.1.286). Catalysed by NAD-dependent protein deacetylase/lipoamidase: Cgl0644.
  Nicotinamide D-ribonucleotide => Nicotinate D-ribonucleotide. Nicotinamide D-ribonucleotide + H2O <=> Nicotinate D-ribonucleotide + Ammonia (R02322, EC 3.5.1.42). Catalysed by nicotinamide-nucleotide amidase: Cgl1963.
  Nicotinamide D-ribonucleotide => Nicotinamide-beta-riboside. Nicotinamide D-ribonucleotide + H2O <=> Nicotinamide-beta-riboside + Orthophosphate (R02323, EC 3.1.3.5). Catalysed by 5'-nucleotidase: Cgl0023, Cgl0328; 5'-nucleotidase: Cgl2256.
